Pyrimidine metabolism in Zymomonas mobilis
Subsystem of Zymomonas_mobilis_subsp__mobilis_ATCC_10988_SEED_model (Waschina/gapseqEval), a genome-scale metabolic model of Zymomonas mobilis. It holds 6 reactions.
The model file names no subsystems; reactions are grouped by the subsystem or pathway that their identifiers have in BiGG, VMH, KEGG or MetaCyc, so a group may be only a fragment of its pathway.

- CMP + 2 H+ + PPi → CTP + H2O in the cytosol_0. CTP diphosphohydrolase diphosphate forming (EC 3.6.1.-, 3.6.1.65, 3.6.1.8), encoded by unknown gene.
- CTP + trdrd → trdox + H2O + dCTP in the cytosol_0. 2 Deoxyuridine 5 triphosphate oxydized thioredoxin 2 oxidoreductase (EC 1.17.4.2), encoded by unknown gene.
- 2 H+ + Phosphate + ADP + CTP → ATP + UTP + NH3 in the cytosol_0. UTP:ammonia ligase(ADP-forming) (EC 6.3.4.2), encoded by unknown gene.
- Thymidine + ATP → H+ + dTMP + ADP in the cytosol_0. ATP:thymidine 5'-phosphotransferase (EC 2.7.1.21), encoded by unknown gene.
- FAD + Tetrahydrofolate + dTMP + H+ → FADH2 + dUMP + 5-10-Methylenetetrahydrofolate in the cytosol_0. 5 10 methylenetetrahydrofolate NADPH dUMP C methyltransferase (EC 2.1.1.148), encoded by unknown gene.
- dUMP + NH3 + PPi + H+ → dCTP + 2 H2O in the cytosol_0. dCTP aminohydrolase (dUMP-forming) (EC 3.5.4.30), encoded by unknown gene.